Tryptophan metabolism - Escherichia coli B REL606
KEGG pathway ebr00380
Organism: Escherichia coli B REL606 (Prokaryotes > Bacteria > Enterobacteria > Escherichia)
Derived from the reference map by orthology, which does not show that the pathway is active here.
Class: Metabolism > Amino acid metabolism

[Reactions]
L-Tryptophan => Indole. L-Tryptophan + H2O <=> Indole + Pyruvate + Ammonia (R00673, EC 4.1.99.1). Catalysed by tryptophanase: tnaA (ECB_03592).
3-Hydroxyanthranilate => Cinnavalininate. 2 3-Hydroxyanthranilate + 4 Oxygen <=> Cinnavalininate + 2 Superoxide + 2 Hydrogen peroxide + 2 H+ (R02670, EC 1.11.1.21, 1.11.1.6). Catalysed by catalase: katE (ECB_01701); catalase-peroxidase: katG (ECB_03828).
2-Oxoadipate => Glutaryl-CoA. 2-Oxoadipate + CoA + NAD+ <=> Glutaryl-CoA + CO2 + NADH + H+ (R01933, EC 1.2.1.-). Catalysed by dihydrolipoyl dehydrogenase: lpdA (ECB_00115); 2-oxoglutarate dehydrogenase E2 component (dihydrolipoamide succinyltransferase): sucB (ECB_00686).
Crotonoyl-CoA => (S)-3-Hydroxybutanoyl-CoA. (S)-3-Hydroxybutanoyl-CoA <=> Crotonoyl-CoA + H2O (R03026, EC 4.2.1.17). Catalysed by 3-hydroxyacyl-CoA dehydrogenase / enoyl-CoA hydratase / 3-hydroxybutyryl-CoA epimerase: yfcX (ECB_02265); 3-hydroxyacyl-CoA dehydrogenase / enoyl-CoA hydratase / 3-hydroxybutyryl-CoA epimerase / enoyl-CoA isomerase: fadB (ECB_03737).
(S)-3-Hydroxybutanoyl-CoA => Acetoacetyl-CoA. (S)-3-Hydroxybutanoyl-CoA + NAD+ <=> Acetoacetyl-CoA + NADH + H+ (R01975, EC 1.1.1.35). Catalysed by 3-hydroxyacyl-CoA dehydrogenase / enoyl-CoA hydratase / 3-hydroxybutyryl-CoA epimerase: yfcX; 3-hydroxyacyl-CoA dehydrogenase / enoyl-CoA hydratase / 3-hydroxybutyryl-CoA epimerase / enoyl-CoA isomerase: fadB.
Acetoacetyl-CoA => Acetyl-CoA. 2 Acetyl-CoA <=> CoA + Acetoacetyl-CoA (R00238, EC 2.3.1.9). Catalysed by acetyl-CoA C-acetyltransferase: atoB (ECB_02151), yqeF (ECB_02692).
